Pentose phosphate pathway in an organism or community that the file does not name
Subsystem of SRR9275564.asm1 (Gibbons-Lab/2021_microbiome_course_data), a genome-scale metabolic model of an organism or community that the file does not name. It holds 15 reactions and 20 genes.
The model file names no subsystems; reactions are grouped by the subsystem or pathway that their identifiers have in BiGG, VMH, KEGG or MetaCyc, so a group may be only a fragment of its pathway.

reaction | equation | compartment | EC | gene rule | PMID
Glucose 6-phosphate dehydrogenase | D-Glucose 6-phosphate + NADP+ <=> 6-phospho-D-glucono-1,5-lactone + H+ + NADPH | cytosol | 1.1.1.363, 1.1.1.49 | k141_282_103 | -
6-phosphogluconolactonase | 6-phospho-D-glucono-1,5-lactone + H2O => 6-Phospho-D-gluconate + H+ | cytosol | 3.1.1.31 | k141_115_53 or k141_225_258 or k141_279_9 or k141_282_103 or k141_282_104 | -
6-phosphogluconate dehydratase | 6-Phospho-D-gluconate => 2-Dehydro-3-deoxy-D-gluconate 6-phosphate + H2O | cytosol | 4.2.1.12 | k141_197_67 | -
2-dehydro-3-deoxy-phosphogluconate aldolase | 2-Dehydro-3-deoxy-D-gluconate 6-phosphate => Glyceraldehyde 3-phosphate + Pyruvate | cytosol | 4.1.2.14, 4.1.2.55 | - | -
Transaldolase | Glyceraldehyde 3-phosphate + Sedoheptulose 7-phosphate <=> D-Erythrose 4-phosphate + D-Fructose 6-phosphate | cytosol | 2.2.1.2 | k141_122_112 | -
Sedoheptulose 1,7-bisphosphate D-glyceraldehyde-3-phosphate-lyase | Sedoheptulose 1,7-bisphosphate <=> Dihydroxyacetone phosphate + D-Erythrose 4-phosphate | cytosol | 4.1.2.13 | k141_203_119 | -
Transketolase | D-Erythrose 4-phosphate + D-Xylulose 5-phosphate <=> D-Fructose 6-phosphate + Glyceraldehyde 3-phosphate | cytosol | 2.2.1.1 | k141_120_116 or k141_120_117 or k141_203_26 or (k141_120_116 and k141_120_117) | -
Transketolase | Alpha-D-Ribose 5-phosphate + D-Xylulose 5-phosphate <=> Glyceraldehyde 3-phosphate + Sedoheptulose 7-phosphate | cytosol | 2.2.1.1 | k141_120_116 or k141_120_117 or k141_203_26 or (k141_120_116 and k141_120_117) | -
Phosphofructokinase (s7p) | ATP + Sedoheptulose 7-phosphate => ADP + H+ + Sedoheptulose 1,7-bisphosphate | cytosol | 2.7.1.11 | k141_116_6 or k141_197_79 or k141_199_108 | -
Sedoheptulose-bisphosphatase | H2O + Sedoheptulose 1,7-bisphosphate => Phosphate + Sedoheptulose 7-phosphate | cytosol | 3.1.3.11, 3.1.3.37 | k141_282_93 | -
Phosphogluconate dehydrogenase | 6-Phospho-D-gluconate + NADP+ => CO2 + NADPH + D-Ribulose 5-phosphate | cytosol | 1.1.1.351, 1.1.1.44 | k141_282_102 | -
Ribulose 5-phosphate 3-epimerase | D-Ribulose 5-phosphate <=> D-Xylulose 5-phosphate | cytosol | 5.1.3.1 | k141_350_88 | -
Ribose-5-phosphate isomerase | Alpha-D-Ribose 5-phosphate <=> D-Ribulose 5-phosphate | cytosol | 5.3.1.6 | k141_152_3 or k141_203_27 | -
Glucose 6 phosphate isomerase | D-Glucose 6-phosphate <=> Beta D glucose 6 phosphate | cytosol | 5.1.3.15, 5.3.1.9 | k141_197_50 | -
Beta-D-Glucose-6-phosphate NADP+ 1-oxoreductase | Beta D glucose 6 phosphate + NADP+ => 6-phospho-D-glucono-1,5-lactone + H+ + NADPH | cytosol | 1.1.1.363, 1.1.1.49 | k141_282_103 | -

Genes: k141_197_67, k141_203_119, k141_282_103, k141_197_50, k141_282_102, k141_116_6, k141_197_79, k141_199_108, k141_115_53, k141_225_258, k141_279_9, k141_282_104, k141_350_88, k141_152_3, k141_203_27, k141_282_93, k141_122_112, k141_120_116, k141_120_117, k141_203_26